One subsystem of AGORA 1.03 Propionibacterium acidipropionici ATCC 4875, a genome-scale metabolic model of Propionibacterium acidipropionici ATCC 4875: 37 reactions and 52 genes.

- Water + Salicin 6-phosphate → 2-(Hydroxymethyl)phenol + D-Glucose 6-phosphate in the cytosol. 6-phospho-beta-glucosidase (EC 3.2.1.86), encoded by g.25121.CDS.617.
- D-Glucose 6-phosphate ⇌ beta-D-glucose 6-phosphate in the cytosol. alpha-D-Glucose 6-phosphate ketol-isomerase (EC 5.1.3.15, 5.3.1.9), encoded by g.25121.CDS.550.
- beta-D-glucose 6-phosphate ⇌ D-Fructose 6-phosphate in the cytosol. beta-D-Glucose 6-phosphate ketol-isomerase (EC 5.3.1.9), encoded by g.25121.CDS.550.
- ATP + D-Fructose 6-phosphate → ADP + D-Fructose 1,6-bisphosphate + proton in the cytosol. Phosphofructokinase (EC 2.7.1.11), encoded by 1171373.8.peg.227 or 1171373.8.peg.3259.
- D-Fructose 1,6-bisphosphate ⇌ Dihydroxyacetone phosphate + Glyceraldehyde 3-phosphate in the cytosol. Fructose-Bisphosphate Aldolase (EC 4.1.2.13), encoded by 1171373.8.peg.735 or 1171373.8.peg.806 or 1171373.8.peg.836.
- Dihydroxyacetone phosphate ⇌ Glyceraldehyde 3-phosphate in the cytosol. Triose-Phosphate Isomerase (EC 5.3.1.1), encoded by 1171373.8.peg.1315 or 1171373.8.peg.838.
- Glyceraldehyde 3-phosphate + Nicotinamide adenine dinucleotide + hydrogenphosphate ⇌ 3-Phospho-D-glyceroyl phosphate + proton + Nicotinamide adenine dinucleotide - reduced in the cytosol. Glyceraldehyde-3-Phosphate Dehydrogenase (EC 1.2.1.12, 1.2.1.59), encoded by 1171373.8.peg.1313 or 1171373.8.peg.982.
- 3-Phospho-D-glyceroyl phosphate + Water → 3-Phospho-D-glycerate + proton + hydrogenphosphate in the cytosol. Acylphosphatase (EC 3.6.1.7), encoded by g.25121.CDS.908.
- 3-Phospho-D-glycerate + ATP ⇌ 3-Phospho-D-glyceroyl phosphate + ADP in the cytosol. Phosphoglycerate Kinase (EC 2.7.2.3), encoded by 1171373.8.peg.1314.
- Glyceraldehyde 3-phosphate + Nicotinamide adenine dinucleotide phosphate + hydrogenphosphate ⇌ 3-Phospho-D-glyceroyl phosphate + proton + Nicotinamide adenine dinucleotide phosphate - reduced in the cytosol. D-Glyceraldehyde-3-phosphate:NADP+ oxidoreductase(phosphorylating), encoded by g.25121.CDS.631 or g.25121.CDS.3063.
- D-Glycerate 2-phosphate ⇌ 3-Phospho-D-glycerate in the cytosol. Phosphoglycerate Mutase (EC 5.4.2.1, 5.4.2.11, 5.4.2.12), encoded by 1171373.8.peg.814.
- D-Fructose 6-phosphate + Diphosphate → D-Fructose 1,6-bisphosphate + proton + hydrogenphosphate in the cytosol. Pyrophosphate--fructose 6-phosphate 1-phosphotransferase, beta subunit (EC 2.7.1.90), encoded by g.25121.CDS.1712.
- D-Glucose 6-phosphate ⇌ D-Fructose 6-phosphate in the cytosol. Glucose-6-Phosphate Isomerase (EC 5.3.1.9), encoded by 1171373.8.peg.648.
- beta D-Glucose 1-phosphate ⇌ beta-D-glucose 6-phosphate in the cytosol. phosphoglucomutase, encoded by g.25121.CDS.1100 or g.25121.CDS.1100.
- D-Glucose 1-phosphate ⇌ D-Glucose 6-phosphate in the cytosol. Phosphoglucomutase (EC 5.4.2.2, 5.4.2.5, 5.4.2.8), encoded by g.25121.CDS.1392 or g.25121.CDS.1100.
- Water + Salicin 6-phosphate → 2-(Hydroxymethyl)phenol + beta-D-glucose 6-phosphate in the cytosol. Salicin 6 phosphate glucohydrolase, encoded by g.25121.CDS.617 or g.25121.CDS.617.
- Arbutin 6-phosphate + Water → D-Glucose 6-phosphate + Hydroquinone in the cytosol. Arbutin 6-phosphate glucohydrolase (EC 3.2.1.86), encoded by g.25121.CDS.617.
- Arbutin 6-phosphate + Water → beta-D-glucose 6-phosphate + Hydroquinone in the cytosol. Arbutin 6-phosphate glucohydrolase, encoded by g.25121.CDS.617 or g.25121.CDS.617.
- ethanol + Nicotinamide adenine dinucleotide ⇌ acetaldehyde + proton + Nicotinamide adenine dinucleotide - reduced in the cytosol. alcohol dehydrogenase (ethanol) (EC 1.1.1.1, 1.1.1.71), encoded by (g.25121.CDS.72 or g.25121.CDS.1521 or g.25121.CDS.286 or g.25121.CDS.3041 or g.25121.CDS.3019 or g.25121.CDS.622 or g.25121.CDS.488 or g.25121.CDS.541) or (g.25121.CDS.3019 or g.25121.CDS.3041 or g.25121.CDS.1521 or g.25121.CDS.286 or g.25121.CDS.72 or g.25121.CDS.541 or g.25121.CDS.488 or g.25121.CDS.622).
- acetaldehyde + Water + Nicotinamide adenine dinucleotide → acetate + 2 proton + Nicotinamide adenine dinucleotide - reduced in the cytosol. Aldehyde Dehydrogenase (Acetaldehyde, NAD) (EC 1.2.1.3, 1.2.1.5), encoded by g.25121.CDS.507 or g.25121.CDS.3305.
- acetate + ATP + Coenzyme A → Acetyl-CoA + AMP + Diphosphate in the cytosol. Acetyl Coenzyme A Synthetase (EC 6.2.1.1), encoded by g.25121.CDS.1389 or g.25121.CDS.1124.
- S-Acetyldihydrolipoamide + Coenzyme A ⇌ Acetyl-CoA + dihydrolipoamide in the cytosol. pyruvate dehydrogenase (dihydrolipoamide) reversible (EC 2.3.1.12, 2.3.1.168), encoded by g.25121.CDS.3234.
- dihydrolipoamide + Nicotinamide adenine dinucleotide → proton + lipoamide + Nicotinamide adenine dinucleotide - reduced in the cytosol. pyruvate dehydrogenase (dihydrolipoamide dehydrogenase), encoded by g.25121.CDS.2269 or (g.25121.CDS.198 or g.25121.CDS.1660).
- proton + lipoamide + pyruvate → S-Acetyldihydrolipoamide + carbon dioxide in the cytosol. pyruvate dehydrogenase (lipoamide) (EC 1.2.4.1), no gene assigned.
- 6-Phospho-beta-D-glucosyl-(1,4)-D-glucose + Water → D-Glucose 6-phosphate + D-glucose in the cytosol. 6-phospho-beta-glucosidase, encoded by g.25121.CDS.617 or g.25121.CDS.617.
- beta D-glucose ⇌ D-glucose in the cytosol. aldose 1-epimerase (glucose), reversible, encoded by g.25121.CDS.1039.
- D-glucose + triphosphate(5-) → D-Glucose 6-phosphate + proton + Diphosphate in the cytosol. Polyphosphate glucokinase (EC 2.7.1.63), encoded by 1171373.8.peg.656.
- ATP + D-glucose → ADP + D-Glucose 6-phosphate + proton in the cytosol. Hexokinase (D-Glucose:ATP) (EC 2.7.1.1, 2.7.1.2), no gene assigned.
- D-Glycerate 2-phosphate ⇌ Water + Phosphoenolpyruvate in the cytosol. Enolase (EC 4.2.1.11), encoded by 1171373.8.peg.1008 or 1171373.8.peg.104.
- ADP + proton + Phosphoenolpyruvate → ATP + pyruvate in the cytosol. Pyruvate Kinase (EC 2.7.1.40), encoded by g.25121.CDS.1088.
- (S)-lactate + Nicotinamide adenine dinucleotide ⇌ proton + Nicotinamide adenine dinucleotide - reduced + pyruvate in the cytosol. L-Lactate Dehydrogenase (EC 1.1.1.27), encoded by (g.25121.CDS.997 or g.25121.CDS.641) or (g.25121.CDS.997 or g.25121.CDS.641).
- ATP + hydrogenphosphate + pyruvate → AMP + proton + Phosphoenolpyruvate + Diphosphate in the cytosol. Pyruvate,phosphate dikinase. (EC 2.7.9.1), encoded by g.25121.CDS.835.
- ATP + Water + pyruvate → AMP + 2 proton + Phosphoenolpyruvate + hydrogenphosphate in the cytosol. phosphoenolpyruvate synthase (EC 2.7.9.2), encoded by g.25121.CDS.2230.
- ATP + D-Fructose 1-phosphate → ADP + D-Fructose 1,6-bisphosphate + proton in the cytosol. fructose-1-phosphate kinase (EC 2.7.1.56), encoded by 1171373.8.peg.482.
- ATP + D-Glucose 1-phosphate + proton → ADP alpha-D-glucoside(2-) + Diphosphate in the cytosol. glucose-1-phosphate adenylyltransferase (EC 2.7.7.27), encoded by g.25121.CDS.1302 and unknown gene.
- GTP + Oxaloacetate → carbon dioxide + GDP + Phosphoenolpyruvate in the cytosol. Phosphoenolpyruvate Carboxykinase (GTP), encoded by g.25121.CDS.1160.
- ATP + D-Tagatose 6-phosphate → ADP + proton + D-Tagatose 1,6-biphosphate in the cytosol. Phosphofructokinase (EC 2.7.1.11, 2.7.1.144, 2.7.1.56), encoded by (g.25121.CDS.127 and unknown gene) or g.25121.CDS.99 or (g.25121.CDS.3378 or g.25121.CDS.2824).

Subsystem: Glycolysis/gluconeogenesis